Shewanella_putrefaciens_CN-32_SEED_model (yw595/SEED): Methylcitrate cycle
Organism: Shewanella putrefaciens
6 reactions and 5 genes.

- Methylisocitrate <-> H2O + cis-2-Methylaconitate in the cytosol. (2S,3R)-3-Hydroxybutane-1,2,3-tricarboxylate hydro-lyase (EC 4.2.1.99), encoded by peg.3580.
- 2-Methylcitrate <-> H2O + cis-2-Methylaconitate in the cytosol. 2-Hydroxybutane-1,2,3-tricarboxylate hydro-lyase (EC 4.2.1.79), encoded by peg.3825.
- PPi + Propionyladenylate -> ATP + H+ + Propionate in the cytosol. Propanoate:CoA ligase (AMP-forming) (EC 6.2.1.1), encoded by peg.2462.
- Methylisocitrate <-> Pyruvate + Succinate in the cytosol. (2S,3R)-3-Hydroxybutane-1,2,3-tricarboxylate pyruvate-lyase (EC 4.1.3.30), encoded by peg.3822.
- CoA + Propionyladenylate -> AMP + Propionyl-CoA in the cytosol. Propinol adenylate:CoA ligase (AMP-forming) (EC 6.2.1.1), encoded by peg.2462.
- H2O + Oxaloacetate + Propionyl-CoA -> CoA + H+ + 2-Methylcitrate in the cytosol. 2-Methylcitrate oxaloacetate-lyase (EC 4.1.3.31), encoded by peg.3824.